Glutathione metabolism in Enterococcus faecalis S613
Subsystem of AGORA2 Enterococcus faecalis S613, a genome-scale metabolic model of Enterococcus faecalis S613, version 2.01. It holds 6 reactions and 8 genes.

reaction | equation | compartment | EC | gene rule | PMID
AMPTASECG: Alanyl Aminopeptidase (Cys-Gly) | L-cysteinylglycine + H2O => L-cysteine + Glycine | cytosol | 3.4.11.1, 3.4.11.2, 3.4.11.23, 3.4.13.-, 3.4.13.18 | HMPREF9376_RS10370 or HMPREF9376_RS09990 | -
GLUCYS: Gamma-Glutamylcysteine Synthetase | ATP + L-cysteine + L-glutamate => ADP + gamma-L-Glutamyl-L-cysteine + H+ + phosphate | cytosol | 6.3.2.2 | HMPREF9376_RS15285 | -
GTHS: Glutathione Synthetase | ATP + gamma-L-Glutamyl-L-cysteine + Glycine => ADP + Reduced glutathione + H+ + phosphate | cytosol | 6.3.2.3 | HMPREF9376_RS15285 | -
GLTNOR: glutathione:NADP+ oxidoreductase (CoA-acylating) | CoA + Reduced glutathione + NADP+ <=> CoA-glutathione + NADPH | cytosol | - | WP_002368360.1 or HMPREF9376_RS12600 | -
GTHRD: glutathione disulfide reductase | 2 Reduced glutathione + NADP+ <=> Oxidized glutathione + H+ + NADPH | cytosol | 1.8.1.7 | HMPREF9376_RS18760 | -
TPTHOR: trypanothione:hydroperoxide oxidoreductase | N1,N8-Bis(glutathionyl)spermidine + Hydroperoxide <=> H2O + ROH + Trypanothione disulfide | cytosol | - | WP_002386234.1 or WP_002356396.1 | -

Genes: HMPREF9376_RS10370, HMPREF9376_RS09990, WP_002368360.1, HMPREF9376_RS12600, HMPREF9376_RS15285, HMPREF9376_RS18760, WP_002386234.1, WP_002356396.1